One subsystem of lane122s000525_bin.1.p (franciscozorrilla/soil_auxo), a genome-scale metabolic model of an organism or community that the file does not name: 7 reactions and 5 genes.
The model file names no subsystems; reactions are grouped by the subsystem or pathway that their identifiers have in BiGG, VMH, KEGG or MetaCyc, so a group may be only a fragment of its pathway.

1. Agmatine deaminase, EC 3.5.3.12
   Agmatine + H2O -> N-Carbamoylputrescine + Ammonium  (cytosol)

2. N-carbamoylputrescine amidohydrolase
   N-Carbamoylputrescine + 2 H2O + H+ -> Bicarbonate + Ammonium + Putrescine  (cytosol)
   Genes: NODE_1_length_1426817_cov_212_160511_590

3. Allantoinase, EC 3.5.2.5
   Allantoin + H2O -> Allantoate + H+  (cytosol)
   Genes: NODE_5_length_218423_cov_176_069065_37

4. Glycine cleavage system, cytosol, EC 1.4.4.2, 1.8.1.4, 2.1.2.10
   CO2 + 5,10-Methylenetetrahydrofolate + Nicotinamide adenine dinucleotide - reduced + Ammonium -> Glycine + Nicotinamide adenine dinucleotide + 5,6,7,8-Tetrahydrofolate  (cytosol)
   Genes: NODE_6_length_196814_cov_169_180642_87

5. Nitric oxide dioxygenase, EC 1.14.12.17
   Nicotinamide adenine dinucleotide - reduced + 2 Nitric oxide + 2 O2 -> H+ + Nicotinamide adenine dinucleotide + 2 Nitrate  (cytosol)
   Genes: NODE_1_length_1426817_cov_212_160511_34

6. Nitric oxide dioxygenase, EC 1.14.12.17
   Nicotinamide adenine dinucleotide phosphate - reduced + 2 Nitric oxide + 2 O2 -> H+ + Nicotinamide adenine dinucleotide phosphate + 2 Nitrate  (cytosol)
   Genes: NODE_1_length_1426817_cov_212_160511_34

7. Ureidoglycolate hydrolase, EC 3.5.1.116, 3.5.3.19
   H2O + 2 H+ + (-)-Ureidoglycolate -> CO2 + Glyoxylate + 2 Ammonium  (cytosol)
   Genes: NODE_1_length_1426817_cov_212_160511_1250

Genes: NODE_5_length_218423_cov_176_069065_37, NODE_1_length_1426817_cov_212_160511_590, NODE_6_length_196814_cov_169_180642_87, NODE_1_length_1426817_cov_212_160511_34, NODE_1_length_1426817_cov_212_160511_1250

Subsystem: Nitrogen metabolism